Exchange and demand reactions in Lactiplantibacillus plantarum WCFS1
Subsystem of Lactobacillus plantarum WCFS1 (ModelSEED/ProjectNotebooks), a genome-scale metabolic model of Lactiplantibacillus plantarum WCFS1. It holds 99 reactions.

Boundary reactions, extracellular space, both ways: N-Acetyl-D-glucosamine; Ala-Gln; Riboflavin; NH3; Carnitine; Amylotriose; Glycerol; L-methionine R-oxide; Maltohexaose; Sulfate; L-alanylglycine; CO2; Spermidine; Ursin; Gly-Phe; Maltose; Ala-Leu; Ferrichrome; BET; L-Arabinose; Nicotinamide ribonucleotide; BIOT; Thyminose; gly-asn-L; Sorbitol; GLCN; gly-glu-L; Hg2+; L-Lactate; L-Lysine; Uracil; L-Isoleucine; K+; D-Mannitol; L-Leucine; met-L-ala-L; Phosphate; (S)(+)-Allantoin_C4H6N4O3; Nitrite; D-Ribose; O2; L-Methionine S-oxide; L-Methionine; Urea; L-Proline; Putrescine; Nitrate; Gly-Leu; Glycine; Thiamin; Cl-; L-Glutamine; fe3; Cys-Gly; Cytosine; H2O; gly-pro-L; CELB; Salicin; Gly-Tyr; Zn2+; D-Serine; L-Inositol; ala-L-glu-L; Cu2+; Choline sulfate; L-Valine; L-Glutamate; Mg; Co2+; D-Mannose; Cd2+; Ala-His; TRHL; D-Fructose; ala-L-Thr-L; ala-L-asp-L; D-Glucose; Pb; Glycerol-3-phosphate; Gly-Gln; Na+; Choline; Galactose; Gly-Met; Ca2+; HYXN; D-Alanine; Dulcose; Fe2+; Gly-Cys; Xylose; H+; gly-asp-L; Sucrose; Mn2+; D-Methionine; L-Serine.
Boundary reactions, cytosol, both ways: Biomass.